SRR9205875.asm1 (Gibbons-Lab/2021_microbiome_course_data): Alternate Carbon Metabolism
Organism: an organism or community that the file does not name
132 reactions and 118 genes.
The model file names no subsystems; reactions are grouped by the subsystem or pathway that their identifiers have in BiGG, VMH, KEGG or MetaCyc, so a group may be only a fragment of its pathway.

1. S-Propane-1,2-diol facilitated transport (12PPDt)
   (S)-Propane-1,2-diol [extracellular space] <-> (S)-Propane-1,2-diol [cytosol]
   Genes: k141_877_3 or k141_882_2

2. Lacaldehyde reductase (S-propane-1,2-diol forming) (LCARS), EC 1.1.1.77
   H+ + L-Lactaldehyde + NADH <-> (S)-Propane-1,2-diol + NAD+  (cytosol)
   Genes: k141_523_21 or k141_905_1

3. 1,3-propanediol dehydrogenase (13PPDH2)
   3-Hydroxypropanal + H+ + NADPH <-> 1,3-Propanediol + NADP+  (cytosol)
   Genes: k141_1455_57

4. 2-dehydro-D-gluconate reductase (NADH) (2DGLCNRx)
   2-Dehydro-D-gluconate + H+ + NADH -> D-Gluconate + NAD+  (cytosol)
   Genes: k141_648_7

5. 5-keto-D-gluconate 5-reductase (5DKGR)
   D-Gluconate + NAD+ <-> 5-Dehydro-D-gluconate + H+ + NADH  (cytosol)
   Genes: k141_214_46

6. 5-dehydro-D-gluconate reductase (5DGLCNR), EC 1.1.1.69
   5-Dehydro-D-gluconate + H+ + NADPH -> D-Gluconate + NADP+  (cytosol)
   Genes: k141_214_46

7. Gluconokinase (GNK), EC 2.7.1.12
   ATP + D-Gluconate -> 6-Phospho-D-gluconate + ADP + H+  (cytosol)
   Genes: k141_121_1 or k141_773_3

8. Phosphogluconate phosphatase (GNP)
   6-Phospho-D-gluconate + H2O -> D-Gluconate + Phosphate  (cytosol)
   Genes: k141_955_5

9. L-idonate 5-dehydrogenase (IDOND), EC 1.1.1.264, 1.1.1.366
   5-Dehydro-D-gluconate + H+ + NADH <-> L-Idonate + NAD+  (cytosol)

10. 2-dehydro-D-gluconate reductase (NADPH) (2DGLCNRy), EC 1.1.1.215
   2-Dehydro-D-gluconate + H+ + NADPH -> D-Gluconate + NADP+  (cytosol)
   Genes: k141_648_7

11. Alpha-amylase (periplasm) (AAMYLpp)
   1,4-alpha-D-glucan -> Maltohexaose  (periplasm)
   Genes: k141_258_161

12. N-acetylmuramate 6-phosphate hydrolase (ACM6PH), EC 4.2.1.126
   N-acetylmuramate 6-phosphate + H2O -> N-Acetyl-D-glucosamine 6-phosphate + D-Lactate  (cytosol)
   Genes: k141_386_94

13. N-acetylglucosamine-6-phosphate deacetylase (AGDC), EC 3.5.1.25
   N-Acetyl-D-glucosamine 6-phosphate + H2O -> Acetate + D-Glucosamine 6-phosphate  (cytosol)
   Genes: k141_1455_98

14. Glucosamine-6-phosphate deaminase (G6PDA), EC 3.5.99.6
   D-Glucosamine 6-phosphate + H2O -> D-Fructose 6-phosphate + Ammonium  (cytosol)
   Genes: k141_1549_101

15. D-fructose 6-phosphate phosphatase (F6PP)
   D-Fructose 6-phosphate + H2O -> D-Fructose + Phosphate  (cytosol)
   Genes: k141_1294_16 or k141_53_34

16. Hexokinase (D-fructose:ATP) (HEX7), EC 2.7.1.1, 2.7.1.4
   ATP + D-Fructose -> ADP + D-Fructose 6-phosphate + H+  (cytosol)
   Genes: k141_1372_1 or k141_258_127 or k141_880_2 or k141_978_43

17. Mannitol-1-phosphate 5-dehydrogenase (M1PD), EC 1.1.1.17
   D-Mannitol 1-phosphate + NAD+ <-> D-Fructose 6-phosphate + H+ + NADH  (cytosol)

18. Mannose-6-phosphate isomerase (MAN6PI), EC 5.3.1.8
   D-Mannose 6-phosphate <-> D-Fructose 6-phosphate  (cytosol)
   Genes: k141_442_41 or k141_600_5 or k141_922_2

19. Xylose isomerase (XYLI2), EC 5.3.1.5
   D-Glucose <-> D-Fructose  (cytosol)
   Genes: k141_683_31

20. N-acetylmannosamine 6-phosphate epimerase (AMANAPEr), EC 5.1.3.9
   N-Acetyl-D-mannosamine 6-phosphate <-> N-Acetyl-D-glucosamine 6-phosphate  (cytosol)

21. Alcohol dehydrogenase (butanol) (ALCD4), EC 1.1.1.-
   Butanol + NAD+ <-> Butanal + H+ + NADH  (cytosol)
   Genes: k141_523_21 or k141_796_1

22. Aldehyde dehydrogenase (butanal, NAD) (ALDD4)
   Butanal + H2O + NAD+ -> Butyrate (n-C4:0) + 2 H+ + NADH  (cytosol)
   Genes: k141_905_1

23. Aldehyde dehydrogenase (phenylacetaldehyde, NAD) (ALDD19xr), EC 1.2.1.39, 1.2.1.5
   H2O + NAD+ + Phenylacetaldehyde <-> 2 H+ + NADH + Phenylacetic acid  (cytosol)
   Genes: k141_905_1

24. Phenylacetate-CoA ligase (PACCOAL), EC 6.2.1.30
   ATP + CoA + Phenylacetic acid -> AMP + Phenylacetyl-CoA + Diphosphate  (cytosol)
   Genes: k141_35_23

25. Phenylacetyl-CoA thioesterase (PACOAT)
   H2O + Phenylacetyl-CoA -> CoA + H+ + Phenylacetic acid  (cytosol)

26. Aldehyde dehydrogenase (propanal, NADP) (ALDD3y)
   H2O + NADP+ + Propanal -> 2 H+ + NADPH + Propionate (n-C3:0)  (cytosol)
   Genes: k141_1455_57

27. Acetate-CoA ligase (ADP-forming) (ACCOAL), EC 6.2.1.13
   ATP + CoA + Propionate (n-C3:0) -> ADP + Phosphate + Propanoyl-CoA  (cytosol)
   Genes: k141_523_4

28. 2-methylcitrate synthase (MCITS), EC 2.3.3.5
   H2O + Oxaloacetate + Propanoyl-CoA -> 2-Methylcitrate + CoA + H+  (cytosol)
   Genes: k141_1549_20

29. 2-methylcitrate dehydratase (MCITD), EC 4.2.1.79
   2-Methylcitrate -> Cis-2-Methylaconitate + H2O  (cytosol)

30. 2-methylisocitrate dehydratase (MICITDr), EC 4.2.1.99
   Cis-2-Methylaconitate + H2O <-> Methylisocitrate  (cytosol)
   Genes: k141_1549_22 or k141_926_1

31. Methylisocitrate lyase (MCITL2), EC 4.1.3.30
   Methylisocitrate <-> Pyruvate + Succinate  (cytosol)

32. 3-oxoacid CoA-transferase (Succinyl-CoA: 3-methylbutanoate) (OCOAT2r)
   3-Methylbutanoic acid + Succinyl-CoA <-> Isovaleryl-CoA + Succinate  (cytosol)
   Genes: k141_1325_4

33. Propanoyl-CoA: succinate CoA-transferase (PPCSCT), EC 2.8.3.1
   Propanoyl-CoA + Succinate -> Propionate (n-C3:0) + Succinyl-CoA  (cytosol)
   Genes: k141_1325_4

34. Propionate kinase (PPAKr), EC 2.7.2.15
   ADP + Propanoyl phosphate <-> ATP + Propionate (n-C3:0)  (cytosol)
   Genes: k141_386_133

35. Methylmalonyl-CoA mutase (MMM)
   Succinyl-CoA -> (S)-Methylmalonyl-CoA  (cytosol)
   Genes: k141_1549_46

36. Methylmalonyl-CoA decarboxylase (MMCD), EC 4.1.1.41, 4.1.1.9
   H+ + (S)-Methylmalonyl-CoA -> CO2 + Propanoyl-CoA  (cytosol)
   Genes: k141_53_66

37. Phosphate acetyltransferase (PTA2), EC 2.3.1.222, 2.3.1.8
   Phosphate + Propanoyl-CoA -> CoA + Propanoyl phosphate  (cytosol)
   Genes: k141_1397_32 or k141_386_132

38. Methylmalonyl-CoA epimerase (MME), EC 5.1.99.1
   (R)-Methylmalonyl-CoA <-> (S)-Methylmalonyl-CoA  (cytosol)
   Genes: k141_53_65

39. Methylmalonyl-CoA mutase (MMM2), EC 5.4.99.2
   Succinyl-CoA -> (R)-Methylmalonyl-CoA  (cytosol)
   Genes: k141_1549_46 or (k141_1549_46 and k141_1549_47)

40. Altronate hydrolase (ALTRH), EC 4.2.1.7
   D-Altronate -> 2-Dehydro-3-deoxy-D-gluconate + H2O  (cytosol)
   Genes: k141_404_158

41. 2-dehydro-3-deoxygluconokinase (DDGLK), EC 2.7.1.178, 2.7.1.45
   2-Dehydro-3-deoxy-D-gluconate + ATP -> 2-Dehydro-3-deoxy-D-gluconate 6-phosphate + ADP + H+  (cytosol)
   Genes: k141_404_160

42. N-acetyl-D-mannosamine kinase (AMANK), EC 2.7.1.60
   N-Acetyl-D-mannosamine + ATP -> N-Acetyl-D-mannosamine 6-phosphate + ADP + H+  (cytosol)
   Genes: k141_288_25 or k141_978_2

43. L-fucose isomerase (ARABDI), EC 5.3.1.3
   D Arabinose <-> D-Ribulose  (cytosol)

44. L-arabinose isomerase (ARAI), EC 5.3.1.4, 5.3.1.5
   L-Arabinose <-> L-Ribulose  (cytosol)
   Genes: k141_1455_133

45. L-ribulokinase (L-ribulose) (RBK_L1), EC 2.7.1.16
   ATP + L-Ribulose -> ADP + H+ + L-Ribulose 5-phosphate  (cytosol)
   Genes: k141_1455_132 or k141_523_17 or k141_683_32

46. L-ribulose-phosphate 4-epimerase (RBP4E), EC 5.1.3.4
   L-Ribulose 5-phosphate <-> D-Xylulose 5-phosphate  (cytosol)
   Genes: k141_1455_134 or k141_1611_82

47. 3,5-cyclic-nucleotide phosphodiesterase (CDGUNPD)
   Cyclic diguanosine monophosphate + H2O -> 5-Phosphoguanylyl(3->5)guanosine + H+  (cytosol)
   Genes: k141_1455_66 or k141_35_13 or k141_523_55 or k141_655_2

48. 2,5-diketo-D-gluconate reductase (DKGLCNR1)
   2,5-diketo-D-gluconate + H+ + NADPH -> 2-Dehydro-L-gulonate + NADP+  (cytosol)
   Genes: k141_1004_1 or k141_492_2

49. 2-Dehydro-L-gulonate reductase to gluconate (NADH) (2DGULRGx)
   2-Dehydro-L-gulonate + H+ + NADH -> D-Gluconate + NAD+  (cytosol)
   Genes: k141_87_65

50. 2-Dehydro-L-gulonate reductase to gluconate (NADPH) (2DGULRGy)
   2-Dehydro-L-gulonate + H+ + NADPH -> D-Gluconate + NADP+  (cytosol)
   Genes: k141_87_65

51. 2-dehydro-L-gulonate reductase (NADH) (2DGULRx)
   2-Dehydro-L-gulonate + H+ + NADH -> L-Idonate + NAD+  (cytosol)
   Genes: k141_648_7 or k141_87_65

52. 2-dehydro-L-gulonate reductase (NADPH) (2DGULRy)
   2-Dehydro-L-gulonate + H+ + NADPH -> L-Idonate + NADP+  (cytosol)
   Genes: k141_648_7 or k141_87_65

53. 2,5-diketo-D-gluconate reductase (NADH) (DKGLCNR2x)
   2,5-diketo-D-gluconate + H+ + NADH -> 5-Dehydro-D-gluconate + NAD+  (cytosol)
   Genes: k141_648_7 or k141_87_65

54. 2,5-diketo-D-gluconate reductase (NADPH) (DKGLCNR2y), EC 1.1.1.215
   2,5-diketo-D-gluconate + H+ + NADPH -> 5-Dehydro-D-gluconate + NADP+  (cytosol)
   Genes: k141_648_7 or k141_87_65

55. Deoxyribokinase (DRBK), EC 2.7.1.15
   ATP + Deoxyribose -> 2-Deoxy-D-ribose 5-phosphate + ADP + H+  (cytosol)
   Genes: k141_1001_2 or k141_288_9

56. Deoxyribose-phosphate aldolase (DRPA), EC 4.1.2.4
   2-Deoxy-D-ribose 5-phosphate -> Acetaldehyde + Glyceraldehyde 3-phosphate  (cytosol)
   Genes: k141_1278_52

57. Aldehyde dehydrogenase (acetaldehyde, NAD) (ALDD2x), EC 1.2.1.3, 1.2.1.5
   Acetaldehyde + H2O + NAD+ -> Acetate + 2 H+ + NADH  (cytosol)
   Genes: k141_905_1

58. Aldehyde dehydrogenase (acetaldehyde, NADP) (ALDD2y), EC 1.2.1.-, 1.2.1.4, 1.2.1.5
   Acetaldehyde + H2O + NADP+ -> Acetate + 2 H+ + NADPH  (cytosol)
   Genes: k141_1278_24 or k141_1455_57 or k141_877_38 or k141_905_1

59. Glyceraldehyde-3-phosphate phosphatase (GAPP)
   Glyceraldehyde 3-phosphate + H2O -> D-Glyceraldehyde + Phosphate  (cytosol)
   Genes: k141_955_5

60. Alcohol dehydrogenase (glycerol) (ALCD19), EC 1.1.1.21, 1.1.1.72
   D-Glyceraldehyde + H+ + NADH <-> Glycerol + NAD+  (cytosol)
   Genes: k141_306_3 or k141_523_21 or k141_796_1 or (k141_1455_57 and k141_796_1)

61. Glycerol dehydrogenase (GLYCDx), EC 1.1.1.6
   Glycerol + NAD+ -> Dihydroxyacetone + H+ + NADH  (cytosol)
   Genes: k141_528_2

62. Dihydroxyacetone phosphotransferase (DHAPT), EC 2.7.1.121
   Dihydroxyacetone + Phosphoenolpyruvate -> Dihydroxyacetone phosphate + Pyruvate  (cytosol)
   Genes: k141_882_1

63. Alkaline phosphatase (ALKP), EC 3.1.3.1, 3.1.3.2
   Dihydroxyacetone phosphate + H2O -> Dihydroxyacetone + Phosphate  (cytosol)
   Genes: k141_1611_92 or k141_386_134 or k141_404_33

64. L-fuculose 1-phosphate aldolase (FCLPA), EC 4.1.2.17
   L-Fuculose 1-phosphate <-> Dihydroxyacetone phosphate + L-Lactaldehyde  (cytosol)
   Genes: k141_1455_134

65. Glycerol-3-phosphate dehydrogenase (NADP) (G3PD2), EC 1.1.1.94
   Glycerol 3-phosphate + NADP+ <-> Dihydroxyacetone phosphate + H+ + NADPH  (cytosol)
   Genes: k141_245_2

66. Rhamnulose-1-phosphate aldolase (RMPA), EC 4.1.2.19
   L-Rhamnulose 1-phosphate <-> Dihydroxyacetone phosphate + L-Lactaldehyde  (cytosol)
   Genes: k141_523_17 or k141_523_20

67. Tagatose-bisphosphate aldolase (TGBPA), EC 4.1.2.40
   D-Tagatose 1,6-biphosphate <-> Dihydroxyacetone phosphate + Glyceraldehyde 3-phosphate  (cytosol)
   Genes: k141_1589_8

68. Lactaldehyde dehydrogenase (LCADi), EC 1.2.1.22
   H2O + L-Lactaldehyde + NAD+ -> 2 H+ + L-Lactate + NADH  (cytosol)
   Genes: k141_905_1

69. Glycerol kinase (GLYK), EC 2.7.1.30
   ATP + Glycerol -> ADP + Glycerol 3-phosphate + H+  (cytosol)
   Genes: k141_144_1

70. Glycerol-3-phosphatase (G3PT), EC 3.1.3.2, 3.1.3.21
   Glycerol 3-phosphate + H2O -> Glycerol + Phosphate  (cytosol)
   Genes: k141_53_34

71. D(-)-tartrate dehydratase (DTARTD), EC 4.2.1.81
   D-tartrate -> H2O + Oxaloacetate  (cytosol)
   Genes: k141_65_6

72. D-fructose 1-phosphate phosphatase (F1PP)
   D-Fructose 1-phosphate + H2O -> D-Fructose + Phosphate  (cytosol)
   Genes: k141_1294_16 or k141_53_34

73. Beta-fructofuranosidase (FFSD), EC 3.2.1.26
   H2O + Sucrose 6-phosphate -> D-Fructose + D-Glucose 6-phosphate  (cytosol)
   Genes: k141_258_120 or k141_258_125

74. Phosphoglucomutase (PGMT), EC 5.4.2.2, 5.4.2.5, 5.4.2.8
   D-Glucose 1-phosphate <-> D-Glucose 6-phosphate  (cytosol)
   Genes: k141_116_2 or k141_1549_113 or k141_1549_65 or k141_1611_78 or k141_386_36 or k141_404_65 or k141_955_5

75. Glycerol-2-phosphate phosphatase (G2PP), EC 3.1.3.19
   Glycerol 2-phosphate + H2O -> Glycerol + Phosphate  (cytosol)
   Genes: k141_442_21

76. Glycerol 2-phosphate phosphatase (periplasmic) (G2PPpp), EC 3.1.3.19
   Glycerol 2-phosphate + H2O -> Glycerol + Phosphate  (periplasm)
   Genes: k141_1611_92

77. Galactarate dehydratase (GALCTD), EC 4.2.1.42
   D-Galactarate -> 5-Dehydro-4-deoxy-D-glucarate + H2O  (cytosol)
   Genes: k141_404_158

78. 5-dehydro-4-deoxyglucarate aldolase (GLCRAL), EC 4.1.2.20
   5-Dehydro-4-deoxy-D-glucarate -> 2-Hydroxy-3-oxopropanoate + Pyruvate  (cytosol)

79. Hydroxypyruvate isomerase (HPYRI), EC 5.3.1.22
   Hydroxypyruvate <-> 2-Hydroxy-3-oxopropanoate  (cytosol)

80. Aldose-1-epimerase (GALM2pp), EC 5.1.3.3
   Beta D-Galactose -> D-Galactose  (periplasm)
   Genes: k141_1455_137 or k141_1549_57

81. A-galactosidase (melibiose) (GALS3), EC 3.2.1.22
   H2O + Melibiose -> D-Galactose + D-Glucose  (cytosol)
   Genes: k141_416_2

82. Galactokinase (GALKr), EC 2.7.1.6
   ATP + D-Galactose <-> ADP + Alpha-D-Galactose 1-phosphate + H+  (cytosol)
   Genes: k141_1455_146

83. Galactitol-1-phosphate dehydrogenase (GLTPD), EC 1.1.1.251
   Galactitol 1-phosphate + NAD+ <-> H+ + NADH + D-Tagatose 6-phosphate  (cytosol)
   Genes: k141_306_3

84. Phosphofructokinase (PFK_2), EC 2.7.1.11, 2.7.1.144, 2.7.1.56
   ATP + D-Tagatose 6-phosphate -> ADP + H+ + D-Tagatose 1,6-biphosphate  (cytosol)
   Genes: k141_1253_48 or k141_1294_19 or k141_1549_16

85. Glycine transaminase (GLYTA), EC 2.6.1.4, 2.6.1.44
   L-Glutamate + Glyoxylate -> 2-Oxoglutarate + Glycine  (cytosol)
   Genes: k141_343_9

86. Glucuronate isomerase (D-galacturonate) (GUI2), EC 5.3.1.12
   D-Galacturonate <-> D-Tagaturonate  (cytosol)
   Genes: k141_515_39

87. Tagaturonate reductase (TAGURr), EC 1.1.1.58
   D-Altronate + NAD+ <-> H+ + NADH + D-Tagaturonate  (cytosol)
   Genes: k141_515_37

88. Hydroxypyruvate reductase (NADH) (HPYRRx), EC 1.1.1.26, 1.1.1.29, 1.1.1.81
   H+ + Hydroxypyruvate + NADH -> (R)-Glycerate + NAD+  (cytosol)
   Genes: k141_648_7 or k141_87_65 or k141_978_27

89. Hydroxypyruvate reductase (NADPH) (HPYRRy), EC 1.1.1.79, 1.1.1.81
   H+ + Hydroxypyruvate + NADPH -> (R)-Glycerate + NADP+  (cytosol)
   Genes: k141_648_7 or k141_87_65

90. Ketoinositol reductase (INOSR)
   2-Inosose + H+ + NADPH -> Myo-Inositol + NADP+  (cytosol)
   Genes: k141_53_62

91. B-galactosidase (LACZ), EC 3.2.1.108, 3.2.1.23
   H2O + Lactose -> D-Galactose + D-Glucose  (cytosol)
   Genes: k141_1278_17 or k141_1611_6 or k141_258_188 or k141_404_70

92. B-galactosidase (LACZpp), EC 3.2.1.108, 3.2.1.23
   H2O + Lactose -> D-Galactose + D-Glucose  (periplasm)
   Genes: k141_386_74

93. Lyxose isomerase (LYXI), EC 5.3.1.-
   L-Lyxose -> L-Xylulose  (cytosol)
   Genes: k141_523_18

94. L-xylulokinase (XYLK2), EC 2.7.1.53
   ATP + L-Xylulose -> ADP + H+ + L-Xylulose 5-phosphate  (cytosol)

95. L-xylulose 5-phosphate 3-epimerase (X5PL3E), EC 5.-.-.-, 5.1.3.22
   L-Xylulose 5-phosphate -> L-Ribulose 5-phosphate  (cytosol)

96. Malate decarboxylating oxidoreductase (decarboxylating) (MALDDH), EC 1.1.1.83
   D-Malate + NAD+ -> CO2 + NADH + Pyruvate  (cytosol)
   Genes: k141_1253_8

97. Mannonate oxidoreductase (MANAO), EC 1.1.1.57
   D-Mannonate + NAD+ <-> D-Fructuronate + H+ + NADH  (cytosol)

98. Glucuronate isomerase (D-glucuronate) (GUI1), EC 5.3.1.12
   D-Glucuronate <-> D-Fructuronate  (cytosol)
   Genes: k141_515_39

99. 1-O-Methyl-Beta-D-glucuronidase (METGLCUR)
   H2O + 1-O-methyl-Beta-D-glucuronate -> D-Glucuronate + Methanol  (cytosol)
   Genes: k141_523_27

100. Alcohol dehydrogenase (methanol) (ALCD1), EC 1.1.1.244
   Methanol + NAD+ <-> Formaldehyde + H+ + NADH  (cytosol)
   Genes: k141_523_21

101. D-mannonate hydrolyase (MNNH), EC 4.2.1.8
   D-Mannonate -> 2-Dehydro-3-deoxy-D-gluconate + H2O  (cytosol)
   Genes: k141_1278_25 or k141_1549_157

102. Maltose trehalose isomerase (MTI), EC 5.4.99.16
   Trehalose <-> Maltose  (cytosol)
   Genes: k141_1283_2 or k141_254_4 or k141_988_2

103. Amylomaltase (maltotriose) (AMALT1), EC 2.4.1.25
   Maltose + Maltotriose -> D-Glucose + Maltotetraose  (cytosol)
   Genes: k141_377_1

104. Amylomaltase (maltotetraose) (AMALT2), EC 2.4.1.25
   Maltose + Maltotetraose -> D-Glucose + Maltopentaose  (cytosol)
   Genes: k141_377_1

105. Amylomaltase (maltopentaose) (AMALT3), EC 2.4.1.25
   Maltose + Maltopentaose -> D-Glucose + Maltohexaose  (cytosol)
   Genes: k141_377_1

106. Amylomaltase (maltohexaose) (AMALT4), EC 2.4.1.25
   Maltose + Maltohexaose -> D-Glucose + Maltoheptaose  (cytosol)
   Genes: k141_377_1

107. Maltodextrin glucosidase (maltoheptaose) (MLTG5), EC 3.2.1.20
   H2O + Maltoheptaose -> D-Glucose + Maltohexaose  (cytosol)
   Genes: k141_1203_1 or k141_416_2 or k141_733_3

108. Maltodextrin glucosidase (maltohexaose) (MLTG4), EC 3.2.1.20
   H2O + Maltohexaose -> D-Glucose + Maltopentaose  (cytosol)
   Genes: k141_1203_1 or k141_416_2 or k141_733_3

109. Maltodextrin glucosidase (maltopentaose) (MLTG3), EC 3.2.1.20, 3.2.1.74
   H2O + Maltopentaose -> D-Glucose + Maltotetraose  (cytosol)
   Genes: k141_1203_1 or k141_416_2 or k141_733_3

110. Maltodextrin glucosidase (maltotetraose) (MLTG2)
   H2O + Maltotetraose -> D-Glucose + Maltotriose  (cytosol)
   Genes: k141_1203_1 or k141_416_2 or k141_733_3

111. Maltodextrin glucosidase (maltotriose) (MLTG1), EC 3.2.1.20
   H2O + Maltotriose -> D-Glucose + Maltose  (cytosol)
   Genes: k141_1203_1 or k141_1505_34 or k141_416_2 or k141_733_3

112. Maltodextrin phosphorylase (maltopentaose) (MLTP1), EC 2.4.1.1
   Maltopentaose + Phosphate <-> D-Glucose 1-phosphate + Maltotetraose  (cytosol)
   Genes: k141_1091_1

113. Maltodextrin phosphorylase (maltohexaose) (MLTP2), EC 2.4.1.1
   Maltohexaose + Phosphate <-> D-Glucose 1-phosphate + Maltopentaose  (cytosol)
   Genes: k141_1091_1

114. Maltodextrin phosphorylase (maltoheptaose) (MLTP3), EC 2.4.1.1
   Maltoheptaose + Phosphate <-> D-Glucose 1-phosphate + Maltohexaose  (cytosol)
   Genes: k141_1091_1

115. 2-Oxobutanoate formate lyase (OBTFL), EC 2.3.1.54
   2-Oxobutanoate + CoA -> Formate + Propanoyl-CoA  (cytosol)
   Genes: k141_877_67 or k141_877_68 or (k141_877_67 and k141_877_68)

116. Phosphomannomutase (PMANM), EC 5.4.2.8
   D-Mannose 1-phosphate <-> D-Mannose 6-phosphate  (cytosol)
   Genes: k141_116_2 or k141_1611_78 or k141_404_65 or k141_922_2

117. Mannose 6-phosphate phosphatase (MN6PP)
   H2O + D-Mannose 6-phosphate -> D-Mannose + Phosphate  (cytosol)
   Genes: k141_1294_16 or k141_53_34 or k141_955_5

118. Hexokinase (D-mannose:ATP) (HEX4), EC 2.7.1.1, 2.7.1.7
   ATP + D-Mannose -> ADP + H+ + D-Mannose 6-phosphate  (cytosol)
   Genes: k141_880_2 or k141_978_43

119. Propane-1,2-diol:NADP+ 1-oxidoreductase (PPDOy), EC 1.1.1
   H+ + D-Lactaldehyde + NADPH -> (R)-Propane-1,2-diol + NADP+  (cytosol)
   Genes: k141_492_2 or k141_923_1

120. Phosphopentomutase (PPM), EC 5.4.2.2, 5.4.2.7
   Alpha-D-Ribose 1-phosphate <-> Alpha-D-Ribose 5-phosphate  (cytosol)
   Genes: k141_116_2 or k141_1611_78 or k141_404_65

121. Ribose 5-phosphate phosphatase (R5PP)
   H2O + Alpha-D-Ribose 5-phosphate -> Phosphate + D-Ribose  (cytosol)
   Genes: k141_1294_16 or k141_53_34

122. Ribokinase (RBK), EC 2.7.1.15
   ATP + D-Ribose -> ADP + H+ + Alpha-D-Ribose 5-phosphate  (cytosol)
   Genes: k141_1001_2 or k141_288_9

123. Ribose 5-phosphate phosphatase (R5PPpp)
   H2O + Alpha-D-Ribose 5-phosphate -> Phosphate + D-Ribose  (periplasm)
   Genes: k141_1611_92

124. L-rhamnose isomerase (RMI), EC 5.3.1.14
   L-Rhamnose <-> L-Rhamnulose  (cytosol)
   Genes: k141_523_18

125. Rhamnulokinase (RMK), EC 2.7.1.5
   ATP + L-Rhamnulose -> ADP + H+ + L-Rhamnulose 1-phosphate  (cytosol)
   Genes: k141_523_17

126. Sucrose hydrolyzing enzyme (SUCR), EC 2.4.1.10, 2.4.1.4, 2.4.1.9, 3.2.1.10, 3.2.1.20, 3.2.1.26, 3.2.1.48
   H2O + Sucrose -> D-Fructose + D-Glucose  (cytosol)
   Genes: k141_258_120 or k141_733_3

127. Trehalose-6-phosphate hydrolase (TRE6PH), EC 3.2.1.122, 3.2.1.93
   H2O + Alpha,alpha'-Trehalose 6-phosphate -> D-Glucose 6-phosphate + D-Glucose  (cytosol)
   Genes: k141_733_3

128. UDPglucose 4-epimerase (UDPG4E), EC 5.1.3.2
   UDPglucose <-> UDPgalactose  (cytosol)
   Genes: k141_1542_38 or k141_35_12 or k141_367_11

129. UDPglucose pyrophosphohydrolase (UDPGPpp), EC 3.6.1.45, 3.6.1.8, 3.6.1.9
   H2O + UDPglucose -> D-Glucose 1-phosphate + 2 H+ + UMP  (periplasm)
   Genes: k141_523_42

130. Acyl-CoA dehydrogenase (pentanoyl-CoA) (VCOAD)
   FAD + Pentanoyl-CoA <-> FADH2 + Pent-2-enoyl-CoA  (cytosol)
   Genes: k141_1253_59

131. Xylose isomerase (XYLI1), EC 5.3.1.5
   D-Xylose <-> D-Xylulose  (cytosol)
   Genes: k141_683_31

132. Xylulokinase (XYLK), EC 2.7.1.17
   ATP + D-Xylulose -> ADP + H+ + D-Xylulose 5-phosphate  (cytosol)
   Genes: k141_1455_132 or k141_683_32 or k141_773_3

Genes: k141_877_3, k141_882_2, k141_1455_57, k141_648_7, k141_87_65, k141_214_46, k141_258_161, k141_523_4, k141_386_94, k141_1455_98, k141_523_21, k141_306_3, k141_796_1, k141_905_1, k141_1278_24, k141_877_38, k141_1611_92, k141_386_134, k141_404_33, k141_404_158, k141_377_1, k141_288_25, k141_978_2, k141_1455_133, k141_1455_66, k141_35_13, k141_523_55, k141_655_2, k141_404_160, k141_882_1, k141_1004_1, k141_492_2, k141_1001_2, k141_288_9, k141_1278_52, k141_65_6, k141_1294_16, k141_53_34, k141_1455_134, k141_258_120, k141_258_125, k141_442_21, k141_245_2, k141_1549_101, k141_1455_146, k141_1455_137, k141_1549_57, k141_416_2, k141_955_5, k141_528_2, k141_144_1, k141_343_9, k141_121_1, k141_773_3, k141_515_39, k141_880_2, k141_978_43, k141_1372_1, k141_258_127, k141_978_27, k141_53_62, k141_1278_17, k141_1611_6, k141_258_188, k141_404_70, k141_386_74, k141_523_18, k141_1253_8, k141_442_41, k141_600_5, k141_922_2, k141_1549_20, k141_523_27, k141_1549_22, k141_926_1, k141_1203_1, k141_1505_34, k141_733_3, k141_1091_1, k141_53_66, k141_53_65, k141_1549_46, k141_1549_47, k141_1278_25, k141_1549_157, k141_1283_2, k141_254_4, k141_988_2, k141_877_67, k141_877_68, k141_1325_4, k141_35_23, k141_1253_48, k141_1294_19, k141_1549_16, k141_116_2, k141_1549_113, k141_1549_65, k141_1611_78, k141_386_36, k141_404_65, k141_386_133, k141_923_1, k141_1397_32, k141_386_132, k141_1455_132, k141_523_17, k141_683_32, k141_1611_82, k141_523_20, k141_515_37, k141_1589_8, k141_1542_38, k141_35_12, k141_367_11, k141_523_42, k141_1253_59, k141_683_31